# Cardiolipin Biosynthesis CL(14:1(11Z)/15:1(9Z)/16:1(9Z)/25:1(9Z)) (PW009942)

Organism: Saccharomyces cerevisiae S288C
Source: YMDB

## Proteins
Probable 1-acyl-sn-glycerol-3-phosphate acyltransferase (SLC1, YDL052C, P33333); Glycerol-3-phosphate O-acyltransferase 1 (GPT1, YBL011W, P32784); Glycerol-3-phosphate O-acyltransferase 2 (GPT2, YKR067W, P36148); Lysophospholipid acyltransferase (ALE1, YOR175C, Q08548); CDP-diacylglycerol--glycerol-3-phosphate 3-phosphatidyltransferase (PGS1, YCL004W, P25578); Phosphatidate cytidylyltransferase (CDS1, YBR029C, P38221); Cardiolipin synthase (CRD1, YDL142C, Q07560); Lipase 5 (TGL5, YOR081C, Q12043); Lipase 4 (TGL4, YKR089C, P36165); Phosphatidylglycerophosphatase GEP4, mitochondrial (GEP4, YHR100C, P38812); Taz1p (N1NWI7); Cld1p (N1P9W4); Mitochondrial distribution and morphology protein 35 (MDM35, YKL053C-A, O60200); Mitochondrial distribution and morphology protein 10 (MDM10, YAL010C, P18409); Maintenance of mitochondrial morphology protein 1 (MMM1, YLL006W, P41800); Mitochondrial distribution and morphology protein 34 (MDM34, YGL219C, P53083); Phosphatidate cytidylyltransferase, mitochondrial (TAM41, YGR046W, P53230); Protein UPS1, mitochondrial (UPS1, YLR193C, Q05776); Lysophosphatidic acid:oleoyl-CoA acyltransferase 1 (LOA1, YPR139C, Q06508); Mitochondrial distribution and morphology protein 12 (MDM12, YOL009C, Q92328)

## Metabolites
Coenzyme A; Glycerol 3-phosphate; Pyrophosphate; LPA(16:0/0:0); Cytidine triphosphate; Palmityl-CoA; Dihydroxyacetone phosphate; Cytidine monophosphate; NADPH; NADP; hexadec-2-enoyl-CoA; palmitoyl-CoA; hydron; water; phosphate; PA(16:0/16:1(9Z)); CL(14:1(11Z)/15:1(9Z)/16:1(9Z)/25:1(9Z)); 1-MLCL(0:0/16:0/16:0/16:0); 2-MLCL(16:0/16:0/16:0/0:0); CDP-DG(14:1(11Z)/15:1(9Z)); CDP-DG(16:1(9Z)/25:1(9Z)); PA(14:1(11Z)/15:1(9Z)); PGP(16:0/16:0); PG(16:0/16:0); Glycerone phosphate

## Reactions of these enzymes among the pathway's metabolites
1. PA(14:1(11Z)/15:1(9Z)) + Hydrogen Ion + Cytidine triphosphate => Pyrophosphate + CDP-DG(14:1(11Z)/15:1(9Z)); enzyme: Phosphatidate cytidylyltransferase (CDS1), Phosphatidate cytidylyltransferase, mitochondrial (TAM41)
2. CDP-DG(14:1(11Z)/15:1(9Z)) + Glycerol 3-phosphate => PGP(16:0/16:0) + Hydrogen Ion + Cytidine monophosphate; enzyme: CDP-diacylglycerol--glycerol-3-phosphate 3-phosphatidyltransferase (PGS1)
3. PGP(16:0/16:0) + water => phosphate + PG(16:0/16:0); enzyme: Phosphatidylglycerophosphatase GEP4, mitochondrial (GEP4)
4. PG(16:0/16:0) + CDP-DG(16:1(9Z)/25:1(9Z)) => Cytidine monophosphate + Hydrogen Ion + CL(14:1(11Z)/15:1(9Z)/16:1(9Z)/25:1(9Z)); enzyme: Cardiolipin synthase (CRD1)
5. CL(14:1(11Z)/15:1(9Z)/16:1(9Z)/25:1(9Z)) => 1-MLCL(0:0/16:0/16:0/16:0); enzyme: Cld1p (N1P9W4)
6. 2-MLCL(16:0/16:0/16:0/0:0) => CL(14:1(11Z)/15:1(9Z)/16:1(9Z)/25:1(9Z)); enzyme: Taz1p (N1NWI7)